One subsystem of Model Exported from COBRA Toolbox (Diogo-Antunes/MastersProject), a genome-scale metabolic model of an organism or community that the file does not name: 47 reactions and 25 genes.

1. Deoxycytidine kinase, EC 2.7.1.145, 2.7.1.213, 2.7.1.74
   ATP + Deoxycytidine <=> ADP + DCMP + H+  (cytosol)
   Genes: L_RS08655
   Evidence: PMID 23974365

2. DCMP deaminase, EC 3.5.4.12
   DCMP + H2O-H2O + H+ => DUMP + Ammonium  (cytosol)
   Genes: L_RS05985
   Evidence: PMID 23974365, 32194617, 29147021, 30625152

3. 5'-nucleotidase (dUMP), EC 3.1.3.5, 3.1.3.89
   DUMP + H2O-H2O => Deoxyuridine + Phosphate  (cytosol)
   Genes: L_RS07915
   Evidence: PMID 29147021, 29020004

4. Deoxyuridine kinase (ATP:Deoxyuridine), EC 2.7.1.145, 2.7.1.21
   ATP + Deoxyuridine => ADP + DUMP + H+  (cytosol)
   Genes: L_RS03195
   Evidence: PMID 23974365, 32194617, 26970054, 29147021, 25527553, 30625152, 29020004

5. Thymidylate synthase, EC 2.1.1.45
   DUMP + 5,10-Methylenetetrahydrofolate => 7,8-Dihydrofolate + DTMP  (cytosol)
   Genes: L_RS08035
   Evidence: PMID 23974365, 32194617, 26970054, 29147021, 25527553, 30625152, 29020004

6. 5'-nucleotidase (dTMP), EC 3.1.3.35, 3.1.3.89, 3.1.3.5
   DTMP + H2O-H2O => Phosphate + Thymidine  (cytosol)
   Genes: L_RS07915
   Evidence: PMID 29147021, 30625152, 29020004

7. Thymidine kinase (ATP:thymidine), EC 2.7.1.145, 2.7.1.21
   ATP + Thymidine => ADP + DTMP + H+  (cytosol)
   Genes: L_RS03195
   Evidence: PMID 23974365, 32194617, 26970054, 29147021, 25527553, 30625152, 29020004

8. Thymidine kinase GTPThymidine, EC 2.7.1.145, 2.7.1.21
   GTP + Thymidine => DTMP + GDP + H+  (cytosol)
   Genes: L_RS03195
   Evidence: PMID 23974365, 26970054, 29147021, 25527553

9. Adentylate kinase (GTP), EC 2.7.4.10, 2.7.4.4
   AMP + GTP <=> ADP + GDP  (cytosol)
   Genes: L_RS10900
   Evidence: PMID 30625152, 29020004

10. Adentylate kinase (ITP)
   AMP + ITP <=> ADP + IDP  (cytosol)
   Genes: L_RS10900
   Evidence: PMID 30625152, 29020004

11. Adenosine kinase, EC 2.7.1.74, 2.7.1.20
   Adenosine + ATP => ADP + AMP + H+  (cytosol)
   Genes: L_RS10900
   Evidence: PMID 29020004

12. Deoxyadenosine kinase, EC 2.7.1.145, 2.7.1.74, 2.7.1.76
   ATP + Deoxyadenosine => ADP + DAMP + H+  (cytosol)
   Genes: L_RS06070 or L_RS02615
   Evidence: PMID 23974365, 26970054, 29147021, 25527553, 30625152

13. Adenylate kinase (d form)
   DAMP + DATP <=> 2 DADP  (cytosol)
   Genes: L_RS10900
   Evidence: PMID 30625152

14. Guanylate kinase GMPdATP, EC 2.7.4.8
   DATP + GMP <=> DADP + GDP  (cytosol)
   Genes: L_RS09890
   Evidence: PMID 23974365, 32194617, 26970054, 25527553

15. Nucleoside-diphosphate kinase (ATP:dADP), EC 2.7.4.6
   ATP + DADP <=> ADP + DATP  (cytosol)
   Genes: L_RS10900
   Evidence: PMID 29020004

16. Deoxyguanosine kinase, EC 2.7.1.113, 2.7.1.145, 2.7.1.74
   ATP + Deoxyguanosine => ADP + DGMP + H+  (cytosol)
   Genes: L_RS02615 or L_RS06070
   Evidence: PMID 23974365, 29147021, 25527553, 30625152

17. Guanylate kinase (GMP:ATP), EC 2.7.4.8
   ATP + GMP <=> ADP + GDP  (cytosol)
   Genes: L_RS09890
   Evidence: PMID 23974365, 32194617, 26970054, 25527553, 30625152, 29020004

18. Nucleoside-diphosphate kinase (ATP:GDP), EC 2.7.4.6
   ATP + GDP <=> ADP + GTP  (cytosol)
   Genes: L_RS06980 or L_RS10900
   Evidence: PMID 23974365, 29020004

19. Nucleoside-diphosphate kinase (ATP:UDP), EC 2.7.4.6
   ATP + UDP <=> ADP + UTP  (cytosol)
   Genes: L_RS10900
   Evidence: PMID 29020004

20. Ribonucleoside triphosphate reductase UTP, EC 1.17.4.2
   Reduced-thioredoxin + UTP => DUTP + H2O-H2O + Oxidized-thioredoxin  (cytosol)
   Genes: L_RS01450 or L_RS01445
   Evidence: PMID 23974365, 32194617, 29147021, 25527553, 30625152

21. Nucleoside-diphosphate kinase (ATP:dUDP), EC 2.7.4.6
   ATP + DUDP <=> ADP + DUTP  (cytosol)
   Genes: L_RS10900
   Evidence: PMID 29020004

22. Adenosine deaminase, EC 3.5.4.4
   Adenosine + H2O-H2O + H+ => Inosine + Ammonium  (cytosol)
   Genes: L_RS03840 or L_RS01530
   Evidence: PMID 23974365, 29147021, 25527553, 30625152, 29020004

23. Purine-nucleoside phosphorylase (Inosine), EC 2.4.2.1, 2.4.2.15
   Inosine + Phosphate <=> Hypoxanthine + Alpha-D-Ribose-1-phosphate  (cytosol)
   Genes: L_RS04890
   Evidence: PMID 23974365, 32194617, 26970054, 25527553, 30625152, 29020004

24. Hypoxanthine phosphoribosyltransferase (Hypoxanthine), EC 2.4.2.8
   Hypoxanthine + 5-Phospho-alpha-D-ribose-1-diphosphate => IMP + Diphosphate  (cytosol)
   Genes: L_RS07925 or L_RS00105
   Evidence: PMID 23974365, 32194617, 26970054, 29147021, 25527553, 30625152, 29020004

25. Purine-nucleoside phosphorylase (Deoxyinosine), EC 2.4.2.1, 2.4.2.4
   Deoxyinosine + Phosphate <=> 2-Deoxy-D-ribose-1-phosphate + Hypoxanthine  (cytosol)
   Genes: L_RS04890
   Evidence: PMID 23974365, 32194617, 26970054, 25527553, 30625152, 29020004

26. Purine-nucleoside phosphorylase (Deoxyadenosine), EC 2.4.2.1
   Deoxyadenosine + Phosphate <=> 2-Deoxy-D-ribose-1-phosphate + Adenine  (cytosol)
   Genes: L_RS04890
   Evidence: PMID 23974365, 32194617, 26970054, 25527553, 30625152, 29020004

27. Purine-nucleoside phosphorylase (Deoxyguanosine), EC 2.4.2.1, 2.4.2.4
   Deoxyguanosine + Phosphate <=> 2-Deoxy-D-ribose-1-phosphate + Guanine  (cytosol)
   Genes: L_RS04890
   Evidence: PMID 23974365, 32194617, 26970054, 25527553, 30625152, 29020004

28. Purine-nucleoside phosphorylase (Guanosine), EC 2.4.2.1, 2.4.2.15
   Guanosine + Phosphate <=> Guanine + Alpha-D-Ribose-1-phosphate  (cytosol)
   Genes: L_RS04890
   Evidence: PMID 23974365, 32194617, 26970054, 25527553, 30625152, 29020004

29. Purine-nucleoside phosphorylase (Adenosine), EC 2.4.2.1
   Adenosine + Phosphate <=> Adenine + Alpha-D-Ribose-1-phosphate  (cytosol)
   Genes: L_RS04890
   Evidence: PMID 23974365, 32194617, 26970054, 25527553, 29020004

30. Purine-nucleoside phosphorylase (Xanthosine), EC 2.4.2.-, 2.4.2.1
   Phosphate + Xanthosine <=> Alpha-D-Ribose-1-phosphate + Xanthine  (cytosol)
   Genes: L_RS04890
   Evidence: PMID 23974365, 32194617, 26970054, 25527553, 30625152

31. Xanthine phosphoribosyltransferase, EC 2.4.2.22, 2.4.2.8
   5-Phospho-alpha-D-ribose-1-diphosphate + Xanthine => Diphosphate + Xanthosine-5'-phosphate  (cytosol)
   Genes: L_RS06010
   Evidence: PMID 23974365, 32194617, 26970054, 29147021, 25527553

32. Cytosine deaminase, EC 3.5.4.1
   Cytosine + H2O-H2O + H+ => Ammonium + Uracil  (cytosol)
   Genes: L_RS03840
   Evidence: PMID 23974365, 26970054

33. Deoxyadenosine deaminase, EC 3.5.4.4
   Deoxyadenosine + H2O-H2O + H+ => Deoxyinosine + Ammonium  (cytosol)
   Genes: L_RS01530
   Evidence: PMID 23974365, 29147021, 29020004

34. Nucleoside-triphosphatase (ITP), EC 3.6.1.5
   H2O-H2O + ITP => H+ + IDP + Phosphate  (cytosol)
   Genes: L_RS10100
   Evidence: PMID 29147021, 29020004

35. Nucleoside-triphosphatase (CTP), EC 3.6.1.5, 3.6.1.15
   CTP + H2O-H2O => CDP + H+ + Phosphate  (cytosol)
   Genes: L_RS10100
   Evidence: PMID 29147021, 29020004

36. Nucleoside-diphosphate kinase (ATP:CDP), EC 2.7.4.6
   ATP + CDP <=> ADP + CTP  (cytosol)
   Genes: L_RS06980 or L_RS10900
   Evidence: PMID 23974365, 29020004

37. Ribonucleoside triphosphate reductase CTP, EC 1.17.4.2
   CTP + Reduced-thioredoxin => DCTP + H2O-H2O + Oxidized-thioredoxin  (cytosol)
   Genes: L_RS01450 or L_RS01445
   Evidence: PMID 23974365, 32194617, 29147021, 25527553, 30625152

38. Nucleoside-diphosphate kinase (ATP:dCDP), EC 2.7.4.6
   ATP + DCDP <=> ADP + DCTP  (cytosol)
   Genes: L_RS10900
   Evidence: PMID 29020004

39. Thioredoxin reductase (NADPH), EC 1.6.4.5, 1.8.1.9
   H+ + Nicotinamide-adenine-dinucleotide-phosphate-reduced + Oxidized-thioredoxin => Nicotinamide-adenine-dinucleotide-phosphate + Reduced-thioredoxin  (cytosol)
   Genes: (L_RS04940 and L_RS08575) or L_RS08590
   Evidence: PMID 23974365, 32194617, 26970054, 29147021, 25527553, 30625152

40. Ribonucleoside-diphosphate reductase (ADP), EC 1.17.4.1
   ADP + Reduced-thioredoxin => DADP + H2O-H2O + Oxidized-thioredoxin  (cytosol)
   Genes: L_RS05115 and L_RS05110 and L_RS05120
   Evidence: PMID 23974365, 32194617, 29147021, 25527553, 30625152

41. Ribonucleoside-diphosphate reductase (GDP), EC 1.17.4.1
   GDP + Reduced-thioredoxin => DGDP + H2O-H2O + Oxidized-thioredoxin  (cytosol)
   Genes: L_RS05115 and L_RS05110 and L_RS05120
   Evidence: PMID 23974365, 32194617, 29147021, 25527553, 30625152

42. Nucleoside-diphosphate kinase (ATP:dGDP), EC 2.7.4.6
   ATP + DGDP <=> ADP + DGTP  (cytosol)
   Genes: L_RS10900
   Evidence: PMID 29020004

43. Ribonucleoside-diphosphate reductase (CDP), EC 1.17.4.1
   CDP + Reduced-thioredoxin => DCDP + H2O-H2O + Oxidized-thioredoxin  (cytosol)
   Genes: L_RS05115 and L_RS05110 and L_RS05120
   Evidence: PMID 23974365, 32194617, 29147021, 25527553, 30625152

44. Ribonucleoside-diphosphate reductase (UDP), EC 1.17.4.1
   Reduced-thioredoxin + UDP => DUDP + H2O-H2O + Oxidized-thioredoxin  (cytosol)
   Genes: L_RS05115 and L_RS05110 and L_RS05120
   Evidence: PMID 23974365, 32194617, 29147021, 25527553, 30625152

45. Ribonucleoside triphosphate reductase ATP, EC 1.17.4.2
   ATP + Reduced-thioredoxin => DATP + H2O-H2O + Oxidized-thioredoxin  (cytosol)
   Genes: L_RS01450 or L_RS01445
   Evidence: PMID 23974365, 32194617, 29147021, 25527553, 30625152

46. Ribonucleoside triphosphate reductase GTP, EC 1.17.4.2
   GTP + Reduced-thioredoxin => DGTP + H2O-H2O + Oxidized-thioredoxin  (cytosol)
   Genes: L_RS01450 or L_RS01445
   Evidence: PMID 23974365, 32194617, 29147021, 25527553, 30625152

47. Nucleoside-diphosphate kinase (ATP:dTDP), EC 2.7.4.6
   ATP + DTDP <=> ADP + DTTP  (cytosol)
   Genes: L_RS10900
   Evidence: PMID 29020004

Subsystem: Nucleotide Metabolism: Nucleotide Salvage Pathway